Tyrosine metabolism in Bacteroides fragilis HMW 615
Subsystem of AGORA2 Bacteroides fragilis HMW 615, a genome-scale metabolic model of Bacteroides fragilis HMW 615, version 2.01. It holds 12 reactions and 31 genes.

reaction | equation | compartment | EC | gene rule | PMID
3, 4-Dihydroxyphenylethyleneglycol:NAD+ Oxidoreductase | 3,4-Dihydroxymandelaldehyde + H+ + NADH <=> 3,4-Dihydroxyphenylethyleneglycol + NAD+ | cytosol | 1.1.1.1 | WP_005788268.1 | -
2-hydroxyhepta-2,4-diene-1,7-dioate isomerase | 2-Hydroxyhepta-2-4-dienedioate <=> 2-Oxohept-3-ene-1,7-dioate | cytosol | 4.1.1.68 | WP_005814471.1 | -
Arogenate dehydrogenase (NAD+) | L-Arogenate + NAD+ <=> CO2 + NADH + L-tyrosine | cytosol | 1.3.1.43 | 1073387.4.4288_24.peg | -
2-iminoacetate synthase | S-Adenosyl-L-methionine + NADPH + L-tyrosine <=> 5-Deoxyadenosine + H+ + Iminoglycine + L-methionine + NADP+ + p-Cresol | cytosol | - | 1073387.4.2725.peg | -
Tyrosine Transaminase | 2-Oxoglutarate + L-tyrosine <=> 3-(4-hydroxyphenyl)pyruvate + L-glutamate | cytosol | 2.6.1.1, 2.6.1.5, 2.6.1.57, 2.6.1.9 | 1073387.4.1325_21.peg or 1073387.4.2166_20.peg or 1073387.4.4286_21_16.peg or 1073387.4.4286_21_16.peg or 1073387.4.4474_21.peg or 1073387.4.620_21.peg | -
indolepyruvate ferredoxin oxidoreductase (hydroxyphenylpyvurate) | 3-(4-hydroxyphenyl)pyruvate + CoA + Oxidized ferredoxin + H+ <=> CO2 + Reduced ferredoxin + 4-Hydroxyphenylacetyl-CoA | cytosol | 1.2.7.8 | - | -
phenylacetate-CoA ligase (hydroxyphenylacetate) | 4-hydroxyphenylacetate + ATP + CoA <=> AMP + 4-Hydroxyphenylacetyl-CoA + Diphosphate | cytosol | 6.2.1.- | - | -
3-Maleylpyruvate cis-trans-isomerase | Maleylpyruvate <=> 3-Fumarylpyruvate | cytosol | - | WP_005814084.1 or WP_005813034.1 or WP_005817859.1 or WP_005790721.1 or HMPREF1204_RS15735 or WP_005791856.1 or WP_005814082.1 or WP_005799064.1 | -
prephenate dehydrogenase | NAD+ + Prephenate => 3-(4-hydroxyphenyl)pyruvate + CO2 + NADH | cytosol | 1.3.1.12 | 1073387.4.4288_24.peg | -
PrephenateNADP+ oxidoreductase(decarboxylating) | NADP+ + Prephenate => 3-(4-hydroxyphenyl)pyruvate + CO2 + NADPH | cytosol | 1.3.1.13 | HMPREF1204_RS02010 | -
ATP:[protein]-L-tyrosine O-phosphotransferase (receptor-type) | ATP + H+ + Protein tyrosine <=> Protein Tyrosine Phosphate + ADP | cytosol | - | WP_005814078.1 or WP_005817841.1 or WP_017141727.1 or WP_005816407.1 or WP_005784497.1 or WP_005813843.1 or WP_005798353.1 or WP_005813694.1 or WP_005813367.1 or WP_005814857.1 or WP_005786905.1 or WP_005812972.1 | -
Catechol O-Methyltransferase | S-Adenosyl-L-methionine + Tyramine => N-methyltyraminium + S-Adenosyl-L-homocysteine + H+ | cytosol | 2.1.1.6 | HMPREF1204_RS08795 | -

Genes: 1073387.4.2725.peg, WP_005788268.1, WP_005814471.1, 1073387.4.4288_24.peg, WP_005814084.1, WP_005813034.1, WP_005817859.1, WP_005790721.1, HMPREF1204_RS15735, WP_005791856.1, WP_005814082.1, WP_005799064.1, HMPREF1204_RS02010, WP_005814078.1, WP_005817841.1, WP_017141727.1, WP_005816407.1, WP_005784497.1, WP_005813843.1, WP_005798353.1, WP_005813694.1, WP_005813367.1, WP_005814857.1, WP_005786905.1, WP_005812972.1, HMPREF1204_RS08795, 1073387.4.1325_21.peg, 1073387.4.2166_20.peg, 1073387.4.4286_21_16.peg, 1073387.4.4474_21.peg, 1073387.4.620_21.peg